A KEGG organism pathway
Organism: Xanthomonas campestris pv. campestris 8004 (Prokaryotes > Bacteria > other Gammaproteobacteria > Xanthomonas)
Derived from the reference map by orthology, which does not show that the pathway is active here.

[Reactions]
* epsilon-Caprolactone => 6-Hydroxyhexanoic acid. epsilon-Caprolactone + H2O <=> 6-Hydroxyhexanoic acid (R03751, EC 3.1.1.17). Catalysed by gluconolactonase: XC_0553, XC_4205.
* 5-Carboxy-2-pentenoyl-CoA => (3S)-3-Hydroxyadipyl-CoA. 5-Carboxy-2-pentenoyl-CoA + H2O <=> (3S)-3-Hydroxyadipyl-CoA (R06942, EC 4.2.1.17). Catalysed by 3-hydroxyacyl-CoA dehydrogenase / enoyl-CoA hydratase / 3-hydroxybutyryl-CoA epimerase: XC_2975.
* (3S)-3-Hydroxyadipyl-CoA => 3-Oxoadipyl-CoA. (3S)-3-Hydroxyadipyl-CoA + NAD+ <=> 3-Oxoadipyl-CoA + NADH + H+ (R06941, EC 1.1.1.35). Catalysed by 3-hydroxyacyl-CoA dehydrogenase / enoyl-CoA hydratase / 3-hydroxybutyryl-CoA epimerase: XC_2975.

Name of this pathway: Caprolactam degradation - Xanthomonas campestris pv. campestris 8004
KEGG pathway xcb00930
Class: Metabolism > Xenobiotics biodegradation and metabolism
